Cell wall biosynthesis in Propionibacterium acnes KPA171202
Subsystem of AGORA 1.03 Propionibacterium acnes KPA171202, a genome-scale metabolic model of Propionibacterium acnes KPA171202. It holds 31 reactions and 17 genes.

- CMP + 2 H+ + Plasmenylethanolamine <-> 1-Alkenyl-2-acylglycerol + CDP-ethanolamine(1-) in the cytosol. R07384, encoded by g.580.peg.2010.
- Ethanolamine -> acetaldehyde + Ammonium in the cytosol. Ethanolamine ammonia-lyase (EC 4.3.1.7), encoded by g.580.peg.1246.
- Acetyl-CoA + D-Glucosamine 1-phosphate -> N-Acetyl-D-glucosamine 1-phosphate + CoA + H+ in the cytosol. glucosamine-1-phosphate N-acetyltransferase (EC 2.3.1.157, 2.3.1.4), encoded by 267747.1.peg.518 or 267747.1.peg.910.
- ATP + Ammonium + Undecaprenyl-diphospho-N-acetylmuramoyl-(N-acetylglucosamine)-L-alanyl-D-glutamyl-L-lysyl-D-alanyl-D-alanine -> ADP + H+ + phosphate + Undecaprenyl-diphospho-N-acetylmuramoyl-(N-acetylglucosamine)-L-alanyl-D-glutaminyl-L-lysyl-D-alanyl-D-alanine in the cytosol. glutamine synthetase (uaaAgld) (EC 6.3.1.2), encoded by g.580.peg.2352 or g.580.peg.2360.
- D-Glucosamine 1-phosphate <-> D-Glucosamine 6-phosphate in the cytosol. phosphoglucosamine mutase (EC 5.4.2.10), encoded by 267747.1.peg.1763.
- dTDP-4-dehydro-6-deoxy-alpha-D-glucose(2-) -> dTDP-4-dehydro-6-deoxy-L-mannose(2-) in the cytosol. DTDP-4-Dehydrorhamnose 3, 5-Epimerase (EC 5.1.3.13), encoded by unknown gene.
- Myristoyllipoteichoic acid (n=24), linked, unsubstituted + 24 UDP-N-acetyl-alpha-D-glucosamine(2-) <-> 24 H+ + Myristoyllipoteichoic acid (n=24), linked, N-acetyl-D-glucosamine + 24 UDP in the cytosol. myristoyl-lipoteichoic acid synthesis (n=24), linked, N-acetylglucosamine substituted, encoded by g.580.peg.571.
- Palmitoyllipoteichoic acid (n=24), linked, unsubstituted + 24 UDP-N-acetyl-alpha-D-glucosamine(2-) <-> 24 H+ + Palmitoyllipoteichoic acid (n=24), linked, N-acetyl-D-glucosamine + 24 UDP in the cytosol. palmitoyl-lipoteichoic acid synthesis (n=24), linked, N-acetylglucosamine substituted, encoded by g.580.peg.571.
- Stearoyllipoteichoic acid (n=24), linked, unsubstituted + 24 UDP-N-acetyl-alpha-D-glucosamine(2-) <-> 24 H+ + Stearoyllipoteichoic acid (n=24), linked, N-acetyl-D-glucosamine + 24 UDP in the cytosol. stearoyl-lipoteichoic acid synthesis (n=24), linked, N-acetylglucosamine substituted, encoded by g.580.peg.571.
- Anteisopentadecanoyllipoteichoic acid (n=24), linked, unsubstituted + 24 UDP-N-acetyl-alpha-D-glucosamine(2-) <-> Anteisopentadecanoyllipoteichoic acid (n=24), linked, N-acetyl-D-glucosamine + 24 H+ + 24 UDP in the cytosol. anteisopentadecanoyl-lipoteichoic acid synthesis (n=24), linked, N-acetylglucosamine substituted, encoded by g.580.peg.571.
- Anteisoheptadecanoyllipoteichoic acid (n=24), linked, unsubstituted + 24 UDP-N-acetyl-alpha-D-glucosamine(2-) <-> Anteisoheptadecanoyllipoteichoic acid (n=24), linked, N-acetyl-D-glucosamine + 24 H+ + 24 UDP in the cytosol. anteisoheptadecanoyl-lipoteichoic acid synthesis (n=24), linked, N-acetylglucosamine substituted, encoded by g.580.peg.571.
- Isotetradecanoyllipoteichoic acid (n=24), linked, unsubstituted + 24 UDP-N-acetyl-alpha-D-glucosamine(2-) <-> 24 H+ + Isotetradecanoyllipoteichoic acid (n=24), linked, N-acetyl-D-glucosamine + 24 UDP in the cytosol. isotetradecanoyl-lipoteichoic acid synthesis (n=24), linked, N-acetylglucosamine substituted, encoded by g.580.peg.571.
- Isopentadecanoyllipoteichoic acid (n=24), linked, unsubstituted + 24 UDP-N-acetyl-alpha-D-glucosamine(2-) <-> 24 H+ + Isopentadecanoyllipoteichoic acid (n=24), linked, N-acetyl-D-glucosamine + 24 UDP in the cytosol. isopentadecanoyl-lipoteichoic acid synthesis (n=24), linked, N-acetylglucosamine substituted, encoded by g.580.peg.571.
- Isohexadecanoyllipoteichoic acid (n=24), linked, unsubstituted + 24 UDP-N-acetyl-alpha-D-glucosamine(2-) <-> 24 H+ + Isohexadecanoyllipoteichoic acid (n=24), linked, N-acetyl-D-glucosamine + 24 UDP in the cytosol. isohexadecanoyl-lipoteichoic acid synthesis (n=24), linked, N-acetylglucosamine substituted, encoded by g.580.peg.571.
- Isoheptadecanoyllipoteichoic acid (n=24), linked, unsubstituted + 24 UDP-N-acetyl-alpha-D-glucosamine(2-) <-> 24 H+ + Isoheptadecanoyllipoteichoic acid (n=24), linked, N-acetyl-D-glucosamine + 24 UDP in the cytosol. isoheptadecanoyl-lipoteichoic acid synthesis (n=24), linked, N-acetylglucosamine substituted, encoded by g.580.peg.571.
- H+ + NADPH + UDP-N-acetyl-3-O-(1-carboxyvinyl)-D-glucosamine -> NADP+ + UDP-N-acetylmuramate in the cytosol. UDP-N-acetylenolpyruvoylglucosamine reductase (EC 1.3.1.98), encoded by g.580.peg.1082.
- L-alanine + ATP + UDP-N-acetylmuramate -> ADP + H+ + phosphate + UDP-N-acetylmuramoyl-L-alanine in the cytosol. UDP-N-acetylmuramoyl-L-alanine synthetase (EC 6.3.2.8), encoded by g.580.peg.2383.
- ATP + D-Glutamate + UDP-N-acetylmuramoyl-L-alanine -> ADP + H+ + phosphate + UDP-N-acetylmuramoyl-L-alanyl-D-glutamate in the cytosol. UDP-N-acetylmuramoyl-L-alanyl-D-glutamate synthetase (EC 6.3.2.9), encoded by g.580.peg.2072.
- meso-2,6-Diaminoheptanedioate + ATP + UDP-N-acetylmuramoyl-L-alanyl-D-glutamate -> ADP + H+ + phosphate + UDP-N-acetylmuramoyl-L-alanyl-D-gamma-glutamyl-meso-2,6-diaminopimelate in the cytosol. UDP-N-acetylmuramoyl-L-alanyl-D-glutamyl-meso-2,6-diaminopimelate synthetase (EC 6.3.2.13), encoded by g.580.peg.2327.
- D-Alanyl-D-alanine + ATP + UDP-N-acetylmuramoyl-L-alanyl-D-gamma-glutamyl-meso-2,6-diaminopimelate -> ADP + H+ + phosphate + UDP-N-acetylmuramoyl-L-alanyl-D-glutamyl-meso-2,6-diaminopimeloyl-D-alanyl-D-alanine in the cytosol. UDP-N-acetylmuramoyl-L-alanyl-D-glutamyl-meso-2,6-diaminopimeloyl-D-alanyl-D-alanine synthetase (EC 6.3.2.10), encoded by unknown gene.
- Undecaprenyl phosphate + UDP-N-acetylmuramoyl-L-alanyl-D-glutamyl-meso-2,6-diaminopimeloyl-D-alanyl-D-alanine -> Undecaprenyl-diphospho-N-acetylmuramoyl-L-alanyl-D-glutamyl-meso-2,6-diaminopimeloyl-D-alanyl-D-alanine + UMP in the cytosol. phospho-N-acetylmuramoyl-pentapeptide-transferase (meso-2,6-diaminopimelate) (EC 2.7.8.13), encoded by g.580.peg.2010.
- UDP-N-acetyl-alpha-D-glucosamine(2-) + Undecaprenyl-diphospho-N-acetylmuramoyl-L-alanyl-D-glutamyl-meso-2,6-diaminopimeloyl-D-alanyl-D-alanine -> H+ + Undecaprenyl-diphospho-N-acetylmuramoyl-(N-acetylglucosamine)-L-ala-D-glu-meso-2,6-diaminopimeloyl-D-ala-D-ala + UDP in the cytosol. UDP-N-acetylglucosamine-N-acetylmuramyl-(pentapeptide)pyrophosphoryl-undecaprenol N-acetylglucosamine transferase (EC 2.4.1.227), encoded by g.580.peg.2131.
- ATP + Ammonium + Undecaprenyl-diphospho-N-acetylmuramoyl-(N-acetylglucosamine)-L-ala-D-glu-meso-2,6-diaminopimeloyl-D-ala-D-ala -> ADP + H+ + phosphate + Undecaprenyl-diphospho-N-acetylmuramoyl-(N-acetylglucosamine)-L-alanyl-D-glutaminyl-meso-2,6-diaminopimeloyl-D-alanyl-D-alanine in the cytosol. glutamine synthetase (uaagmda) (EC 6.3.1.2), encoded by g.580.peg.2360 or g.580.peg.2352.
- Peptidoglycan polymer (n-1 subunits) + H+ + Undecaprenyl-diphospho-N-acetylmuramoyl-(N-acetylglucosamine)-L-ala-D-glu-meso-2,6-diaminopimeloyl-D-ala-D-ala -> Peptidoglycan polymer (n subunits) + CO2 + Undecaprenyl diphosphate in the cytosol. Peptidoglycan subunit synthesis, encoded by g.580.peg.283 or g.580.peg.1106.
- H2O + Undecaprenyl diphosphate -> H+ + phosphate + Undecaprenyl phosphate in the cytosol. undecaprenyl-diphosphatase, encoded by g.580.peg.1970.
- UDP-N-acetyl-alpha-D-glucosamine(2-) + Undecaprenyl phosphate -> UMP + Undecaprenyl diphospho N-acetyl-glucosamine in the cytosol. UDP-N-acetylglucosamine:undecaprenylphosphate N-acetylglucosamine -1-phosphate transferase, encoded by g.580.peg.571.
- UDP-N-acetylmuramoyl-L-alanyl-gamma-D-glutamyl-L-lysyl-D-alanyl-D-alanine + Undecaprenyl phosphate -> Undecaprenyl-diphospho-N-acetylmuramoyl-L-alanyl-gamma-D-glutamyl-L-lysyl-D-alanyl-D-alanine + UMP in the cytosol. phospho-N-acetylmuramoyl-pentapeptide-transferase (gamma-glutamate) (EC 2.7.8.13), encoded by g.580.peg.2010.
- Undecaprenyl-diphospho-N-acetylmuramoyl-L-alanyl-gamma-D-glutamyl-L-lysyl-D-alanyl-D-alanine + UDP-N-acetyl-alpha-D-glucosamine(2-) -> H+ + Undecaprenyl-diphospho-N-acetylmuramoyl-(N-acetylglucosamine)-L-alanyl-gamma-D-glutamyl-L-lysyl-D-alanyl-D-alanine + UDP in the cytosol. UDP-N-acetylglucosamine-N-acetylmuramyl-(pentapeptide)pyrophosphoryl-undecaprenol N-acetylglucosamine transferase (EC 2.4.1.227), encoded by g.580.peg.2131.
- ATP + Ammonium + Undecaprenyl-diphospho-N-acetylmuramoyl-(N-acetylglucosamine)-L-alanyl-gamma-D-glutamyl-L-lysyl-D-alanyl-D-alanine -> ADP + H+ + phosphate + Undecaprenyl-diphospho-N-acetylmuramoyl-(N-acetylglucosamine)-L-alanyl-D-isoglutaminyl-L-lysyl-D-alanyl-D-alanine in the cytosol. glutamine synthetase (uaaGgla) (EC 6.3.1.2, 6.3.5.-), encoded by g.580.peg.2352 or g.580.peg.2360.
- Farnesyl diphosphate + 8 Isopentenyl diphosphate -> 8 Diphosphate + Undecaprenyl diphosphate in the cytosol. Undecaprenyl diphosphate synthase (EC 2.5.1, 2.5.1.31, 2.5.1.), encoded by unknown gene.
- 2-Octaprenyl-6-methoxy-1,4-benzoquinone + S-Adenosyl-L-methionine -> 2-Octaprenyl-3-methyl-6-methoxy-1,4-benzoquinone + S-Adenosyl-L-homocysteine + H+ in the cytosol. URFGTT (EC 2.1.1.163, 2.1.1.201), encoded by g.580.peg.1987.

Genes: g.580.peg.571, g.580.peg.2010, g.580.peg.1246, 267747.1.peg.518, 267747.1.peg.910, g.580.peg.2352, g.580.peg.2360, g.580.peg.283, g.580.peg.1106, 267747.1.peg.1763, g.580.peg.2327, g.580.peg.2131, g.580.peg.2072, g.580.peg.2383, g.580.peg.1082, g.580.peg.1970, g.580.peg.1987